One subsystem of EMBL GEMs Clostridium acetobutylicum ATCC 824, a genome-scale metabolic model of Clostridium acetobutylicum ATCC 824: 19 reactions and 28 genes.
The model file names no subsystems; reactions are grouped by the subsystem or pathway that their identifiers have in BiGG, VMH, KEGG or MetaCyc, so a group may be only a fragment of its pathway.

- Ethanol + Nicotinamide adenine dinucleotide phosphate <-> Acetaldehyde + H+ + Nicotinamide adenine dinucleotide phosphate - reduced in the cytosol. Alcohol dehydrogenase (ethanol, NADP) (EC 1.1.1.1, 1.1.1.184, 1.1.1.2), encoded by NP_349966.1.
- D-Glycerate 2-phosphate <-> H2O + Phosphoenolpyruvate in the cytosol. Enolase (EC 4.2.1.11), encoded by NP_347350.1.
- ADP + H+ + Phosphoenolpyruvate -> ATP + Pyruvate in the cytosol. Pyruvate kinase (EC 2.7.1.40), encoded by NP_347158.1.
- L-Lactate + Nicotinamide adenine dinucleotide <-> H+ + Nicotinamide adenine dinucleotide - reduced + Pyruvate in the cytosol. L-lactate dehydrogenase (EC 1.1.1.27), encoded by NP_346908.1.
- ATP + H2O + Pyruvate -> AMP + 2 H+ + Phosphoenolpyruvate + Phosphate in the cytosol. Phosphoenolpyruvate synthase (EC 2.7.9.2), encoded by NP_347173.1 or NP_347433.1.
- D-Glycerate 2-phosphate <-> 3-Phospho-D-glycerate in the cytosol. Phosphoglycerate mutase (EC 5.4.2.12), encoded by NP_346670.1 or NP_347349.1 or NP_349347.1 or NP_349622.1.
- 3-Phospho-D-glycerate + ATP <-> 3-Phospho-D-glyceroyl phosphate + ADP in the cytosol. Phosphoglycerate kinase (EC 2.7.2.3), encoded by NP_347347.1.
- Glyceraldehyde 3-phosphate + Nicotinamide adenine dinucleotide + Phosphate <-> 3-Phospho-D-glyceroyl phosphate + H+ + Nicotinamide adenine dinucleotide - reduced in the cytosol. Glyceraldehyde-3-phosphate dehydrogenase (EC 1.2.1.59), encoded by NP_347346.1.
- D-Fructose 6-phosphate <-> Dihydroxyacetone + Glyceraldehyde 3-phosphate in the cytosol. Fructose 6-phosphate aldolase (EC 4.1.2), no gene assigned.
- D-Fructose 1,6-bisphosphate <-> Dihydroxyacetone phosphate + Glyceraldehyde 3-phosphate in the cytosol. Fructose-bisphosphate aldolase (EC 4.1.2.13), encoded by NP_149228.1 or NP_347463.1.
- Dihydroxyacetone phosphate <-> Glyceraldehyde 3-phosphate in the cytosol. Triose-phosphate isomerase (EC 5.3.1.1), encoded by NP_347348.1.
- D-Fructose 1,6-bisphosphate + H2O -> D-Fructose 6-phosphate + Phosphate in the cytosol. Fructose-bisphosphatase (EC 3.1.3.11), encoded by NP_347722.1 or NP_348199.1.
- ATP + D-Fructose 6-phosphate -> ADP + D-Fructose 1,6-bisphosphate + H+ in the cytosol. Phosphofructokinase (EC 2.7.1.11), encoded by NP_347157.1.
- D-Glucose 6-phosphate <-> D-Fructose 6-phosphate in the cytosol. Glucose-6-phosphate isomerase (EC 5.3.1.9), encoded by NP_349287.1.
- D-Glucose 6-phosphate + H2O -> D-Glucose + Phosphate in the cytosol. Glucose-6-phosphate phosphatase (EC 3.1.3.9), encoded by NP_347161.1.
- ATP + D-Glucose -> ADP + D-Glucose 6-phosphate + H+ in the cytosol. Hexokinase (D-glucose:ATP) (EC 2.7.1.2), encoded by NP_349220.1 or NP_350254.1.
- Glycogen + Phosphate -> D-Glucose 1-phosphate in the cytosol. Glycogen phosphorylase, encoded by NP_347493.1 or NP_348290.1.
- ATP + D-Glucose 1-phosphate + H+ -> ADPglucose + Diphosphate in the cytosol. Glucose-1-phosphate adenylyltransferase (EC 2.7.7.27), encoded by NP_348854.1 or NP_348855.1.
- ADPglucose -> ADP + Glycogen + H+ in the cytosol. Glycogen synthase (ADPGlc) (EC 2.4.1.21), encoded by NP_348856.1 or NP_349652.1.

Genes: NP_349966.1, NP_347350.1, NP_149228.1, NP_347463.1, NP_347722.1, NP_348199.1, NP_347161.1, NP_347346.1, NP_347493.1, NP_348290.1, NP_348856.1, NP_349652.1, NP_348854.1, NP_348855.1, NP_349220.1, NP_350254.1, NP_346908.1, NP_347157.1, NP_349287.1, NP_347347.1, NP_346670.1, NP_347349.1, NP_349347.1, NP_349622.1, NP_347173.1, NP_347433.1, NP_347158.1, NP_347348.1

Subsystem: Glycolysis / Gluconeogenesis